AGORA 1.03 Lactobacillus fermentum IFO 3956: genome-scale metabolic model of Lactobacillus fermentum IFO 3956
AGORA reconstructs the metabolism of human gut microbes semi-automatically (Magnusdottir et al. 2017, PMID 27893703).

The model has 1089 reactions, 981 metabolites and 594 genes. Metabolites by compartment: cytosol 870, extracellular space 111.

Subsystems (reactions, genes):
- Glycerophospholipid metabolism: 154, 16
- Exchange/demand reaction: 126, 109
- Transport, extracellular: 121, 65
- Fatty acid synthesis: 115, 8
- Cell wall biosynthesis: 56, 22
- Nucleotide interconversion: 55, 31
- Pyrimidine synthesis: 25, 17
- Glycolysis/gluconeogenesis: 21, 26
- Methionine and cysteine metabolism: 20, 16
- Pentose phosphate pathway: 20, 21
- Arginine and proline metabolism: 19, 25
- Folate metabolism: 18, 10
- Peptide metabolism: 18, 2
- Glycine, serine, alanine, and threonine metabolism: 15, 17
- Valine, leucine, and isoleucine metabolism: 14, 12
- Ubiquinone and other terpenoid-quinone biosynthesis: 14, 4
- Starch and sucrose metabolism: 13, 3
- Vitamin B2 metabolism: 12, 14
- Histidine metabolism: 12, 13
- Vitamin B6 metabolism: 11, 4
- Pyruvate metabolism: 11, 19
- Purine synthesis: 11, 13
- Phenylalanine metabolism: 11, 6
- Vitamin B12 metabolism: 10, 0
- Terpenoid backbone biosynthesis: 10, 7
- Purine catabolism: 9, 13
- Alanine and aspartate metabolism: 9, 14
- Fatty acid oxidation: 8, 4
- CoA synthesis: 8, 7
- Aminosugar metabolism: 8, 7
- Reactions with no subsystem: 8, 13
- NAD metabolism: 8, 6
- Lysine metabolism: 7, 6
- Urea cycle: 6, 6
- Butanoate metabolism: 6, 4
- Fructose and mannose metabolism: 6, 6
- Heme synthesis: 6, 0
- Galactose metabolism: 6, 7
- Pentose and glucuronate interconversions: 5, 6
- Cholesterol metabolism: 5, 3
- Squalene and cholesterol synthesis: 5, 5
- Plant polysaccharide degradation: 5, 2
- Glutamate metabolism: 5, 6
- Nucleotide salvage pathway: 4, 4
- Pyrimidine catabolism: 4, 3
- Citric acid cycle: 4, 3
- Glyoxylate and dicarboxylate metabolism: 4, 2
- Thiamine metabolism: 4, 6
- Inositol phosphate metabolism: 3, 1
- Nitrogen metabolism: 3, 5
- Tyrosine metabolism: 3, 2
- Unassigned: 3, 2
- Benzoate degradation: 2, 3
- Tryptophan metabolism: 2, 2
- Glutathione metabolism: 2, 6
- Biotin metabolism: 2, 5
- Others: 2, 3
- Nucleotide sugar metabolism: 2, 3
- Lipopolysaccharide biosynthesis: 2, 2
- tRNA Charging: 2, 1
- Propanoate metabolism: 2, 2
- Aminobenzoate degradation: 1, 1
- Tetrahydrobiopterin metabolism: 1, 1
- Miscellaneous: 1, 1
- Oxidative phosphorylation: 1, 1
- Lipoate metabolism: 1, 3
- ROS detoxification: 1, 3
- Sulfur metabolism: 1, 3

Biomass reaction biomass205: 0.0079397 10-Formyltetrahydrofolate + 0.0079397 2-Demethylmenaquinone 8 + 0.0079397 5-Methyltetrahydrofolate + 0.0079397 acyl carrier protein + 0.0018061 Peptidoglycan polymer (n subunits) + 0.0079397 Adenosylcobalamin + 0.0018061 Anteisoheptadecanoyllipoteichoic acid (n=24), linked, unsubstituted + 0.0018061 Anteisoheptadecanoyllipoteichoic acid (n=24), linked, N-acetyl-D-glucosamine + 0.0018061 Anteisoheptadecanoyllipoteichoic acid (n=24), linked, D-alanine substituted + 0.0018061 Anteisoheptadecanoyllipoteichoic acid (n=24), linked, glucose substituted + 0.26756 L-alanine + 0.0079397 S-Adenosyl-L-methionine + 0.1934 L-argininium(1+) + 0.14833 L-asparagine + 0.14833 L-aspartate(1-) + 41.2914 ATP + 0.0079397 calcium(2+) + 0.0079397 Chloride + 0.0085871 cardiolipin (tetraoctadecanoyl, n-C18:0) + 0.0085871 cardiolipin (14-methyl-hexadecanoyl, anteiso-C17) + 0.0085871 cardiolipin (15-methyl-hexadecanoyl, iso-C17) + 0.0079397 Coenzyme A + 0.0079397 Co2+ + 0.026124 CTP + 0.0079397 Cu2+ + 0.056954 L-cysteine + 0.013437 dATP + 0.013437 dCTP + 0.013437 dGTP + DNA replication + 0.013437 dTTP + 0.0079397 Flavin adenine dinucleotide oxidized + 0.0079397 Fe2+ + 0.0079397 Fe3+ + 0.26101 L-glutamine + 0.26101 L-glutamate(1-) + 0.40933 Glycine + 0.0018061 glycerol teichoic acid (n=45), linked, unsubstituted + 0.0018061 glycerol teichoic acid (n=45), linked, D-ala substituted + 0.0018061 glycerol teichoic acid (n=45), linked, glucose substituted + 0.0079397 Reduced glutathione + 0.042403 GTP + 37.16 Water + 0.081948 L-histidine + 0.0018061 Isoheptadecanoyllipoteichoic acid (n=24), linked, unsubstituted + 0.0018061 Isoheptadecanoyllipoteichoic acid (n=24), linked, N-acetyl-D-glucosamine + 0.0018061 Isoheptadecanoyllipoteichoic acid (n=24), linked, D-alanine substituted + 0.0018061 Isoheptadecanoyllipoteichoic acid (n=24), linked, glucose substituted + 0.27043 L-isoleucine + 0.0079397 potassium + 0.34746 L-leucine + 0.3237 L-lysinium(1+) + 0.1135 L-methionine + 0.0079397 magnesium + 0.0079397 Mn2+ + 0.0079397 Menaquinone 8 + 0.0079397 Nicotinamide adenine dinucleotide + 0.0079397 Nicotinamide adenine dinucleotide phosphate + 0.0085871 phosphatidylethanolamine (dioctadecanoyl, n-C18:0) + 0.0085871 Phosphatidylethanolamine (14-methyl-hexadecanoyl, anteiso-C17) + 0.0085871 Phosphatidylethanolamine (15-methyl-hexadecanoyl, iso-C17) + 0.0085871 Phosphatidylglycerol (dioctadecanoyl, n-C18:0) + 0.0085871 Phosphatidylglycerol (14-methyl-hexadecanoyl, anteiso-C17) + 0.0085871 Phosphatidylglycerol (15-methyl-hexadecanoyl, iso-C17) + 0.17619 L-phenylalanine + 0.0079397 Protoheme + 0.16103 L-proline + Protein biosynthesis + 0.0079397 Putrescine + 0.0079397 Pyridoxal 5-phosphate + 0.0079397 Ubiquinone-8 + 0.0079397 Riboflavin + RNA transcription + 0.21675 L-serine + 0.0079397 Siroheme + 0.0079397 sulfate + 0.0079397 Spermidine + 0.0018061 Stearoyllipoteichoic acid (n=24), linked, unsubstituted + 0.0018061 Stearoyllipoteichoic acid (n=24), linked, N-acetyl-D-glucosamine + 0.0018061 Stearoyllipoteichoic acid (n=24), linked, D-alanine substituted + 0.0018061 Stearoyllipoteichoic acid (n=24), linked, glucose substituted + 0.0018061 minor teichoic acid (acetylgalactosamine glucose phosphate, n=30) + 0.0079397 5,6,7,8-Tetrahydrofolate + 0.0079397 Thiamine diphosphate + 0.18684 L-threonine + 0.054496 L-tryptophan + 0.11104 L-tyrosine + 0.0018061 Undecaprenyl diphosphate + 0.028225 UTP + 0.30772 L-valine + 0.0079397 Zinc => 0.0072242 Peptidoglycan polymer (n-1 subunits) + 41.257 ADP + 0.0079397 apoprotein + Produced biomass + 0.0079397 Cobinamide + 0.0079397 5,6-Dimethylbenzimidazole + 41.257 proton + 41.2491 hydrogenphosphate + 0.18489 Diphosphate